AGORA2 Pseudomonas fragi F1794: Pyrimidine catabolism
Organism: Pseudomonas fragi F1794
18 reactions and 13 genes.
Reactions are grouped by the subsystem they have in other AGORA2 strains.

reaction | equation | compartment | EC | gene rule | PMID
Cytosine Deaminase | cytosine + H2O + H+ => Ammonium + uracil | cytoplasm | 3.5.4.1 | CJU80_RS17615 or CJU80_RS11180 | -
Dihydrouracil Dehydrogenase (NADP) | 5,6-dihydrouracil + NADP+ <=> H+ + NADPH + uracil | cytoplasm | 1.3.1.2 | CJU80_RS13110 | -
Dihydropyrimidinase (5, 6-Dihydrouracil) | 5,6-dihydrouracil + H2O => N-carbamoyl-beta-alaninate + H+ | cytoplasm | 3.5.2.2 | CJU80_RS13120 | -
B-Ureidopropionase | N-carbamoyl-beta-alaninate + H2O + 2 H+ => beta-alanine + CO2 + Ammonium | cytoplasm | 3.5.1.6 | CJU80_RS13130 | -
Dihydropyrimidinase (Dihydrothymine) | 5,6-dihydrothymine + H2O => 3-Ureidoisobutyrate + H+ | cytoplasm | 3.5.2.2 | CJU80_RS13120 | -
Beta-Ureidopropionase (D-3-Amino-Isobutanoate Forming) | 3-Ureidoisobutyrate + H2O + 2 H+ => D-3-Amino-isobutanoate + CO2 + Ammonium | cytoplasm | - | CJU80_RS13130 | -
Dihydrothymin Dehydrogenase (NADP) | 5,6-dihydrothymine + NADP+ <=> H+ + NADPH + Thymine | cytoplasm | 1.3.1.2 | CJU80_RS13110 | -
Thymidine Phosphorylase | phosphate + Thymidine <=> 2-Deoxy-D-ribose 1-phosphate + Thymine | cytoplasm | 2.4.2.2, 2.4.2.4 | CJU80_RS07180 | -
DUTP Diphosphatase | dUTP + H2O => dUMP + H+ + Diphosphate | cytoplasm | 3.6.1.-, 3.6.1.23, 3.6.1.9 | CJU80_RS02795 | -
5-Nucleotidase (dUMP) | dUMP + H2O => Deoxyuridine + phosphate | cytoplasm | 3.1.3.5, 3.1.3.89 | CJU80_RS04485 or CJU80_RS16245 or CJU80_RS05760 or CJU80_RS10630 | -
5-Methylcytosine aminohydrolase | 5-Methylcytosine + H2O + H+ => Ammonium + Thymine | cytoplasm | 3.5.4.1 | CJU80_RS11180 or CJU80_RS17615 | -
5-Nucleotidase (dCMP) | dCMP + H2O => Deoxycytidine + phosphate | cytoplasm | 3.1.3.5, 3.1.3.89 | CJU80_RS04485 or CJU80_RS16245 | -
Deoxycytidine Deaminase | Deoxycytidine + H2O + H+ => Deoxyuridine + Ammonium | cytoplasm | 3.5.4.5 | CJU80_RS04490 | -
5-Nucleotidase (CMP) | CMP + H2O => Cytidine + phosphate | cytoplasm | 3.1.3.5, 3.1.3.91 | CJU80_RS16245 or CJU80_RS04485 | -
Cytidine Deaminase | Cytidine + H2O + H+ => Ammonium + Uridine | cytoplasm | 3.5.4.5 | CJU80_RS04490 | -
5-Nucleotidase (dTMP) | dTMP + H2O => phosphate + Thymidine | cytoplasm | 3.1.3.35, 3.1.3.5, 3.1.3.89 | CJU80_RS16245 or CJU80_RS04485 | -
P1,P4-Bis(5-nucleosyl)-tetraphosphate nucleotidohydrolase | H2O + P1,P4-Bis(5-uridyl) tetraphosphate; UppppU <=> 2 H+ + UMP + UTP | cytoplasm | 3.6.1.17 | CJU80_RS20885 | -
5-Nucleotidase (UMP) | H2O + UMP => phosphate + Uridine | cytoplasm | 3.1.3.5 | CJU80_RS04485 or CJU80_RS16245 | -